Beta oxidation of poly-unsaturated fatty acids (mitochondrial) in Homo sapiens
Subsystem of ecModel_batch (SysBioChalmers/EnzymeConstrained_humanModels), a genome-scale metabolic model of Homo sapiens. It holds 47 reactions and 11 genes.

1. (No1) (HMR_1174No1)
   3-oxo-10(R)-hydroxy-octadeca-(6E,8E,12Z)-trienoate [mitochondria] + CoA [mitochondria] + 1.8769e-05 prot_P40939 [extracellular] + 1.8769e-05 prot_P42765 [extracellular] + 1.8769e-05 prot_P55084 [extracellular] -> 8(R)-hydroxy-hexadeca-(4E,6E,10Z)-trienoate [mitochondria] + acetyl-CoA [mitochondria]
   Genes: HADHA and HADHB and ACAA2

2. (arm) (arm_HMR_1175)
   8(R)-hydroxy-hexadeca-(4E,6E,10Z)-trienoate + O2 -> pmet_HMR_1175  (mitochondria)
   Genes: ACOX3 or ACOX1

3. (No1) (HMR_1175No1)
   12.8601 prot_O15254 [extracellular] + pmet_HMR_1175 [mitochondria] -> 8(R)-hydroxy-hexadeca-(2E,4E,6E,10Z)-tetraenoate [mitochondria] + H2O2 [mitochondria]
   Genes: ACOX3

4. (arm) (arm_HMR_1176)
   8(R)-hydroxy-hexadeca-(2E,4E,6E,10Z)-tetraenoate + H+ + NADPH -> pmet_HMR_1176  (mitochondria)
   Genes: DECR1 or DECR2

5. (No1) (HMR_1176No1)
   2.924e-05 prot_Q16698 [extracellular] + pmet_HMR_1176 [mitochondria] -> 8(R)-hydroxy-hexadeca-(2E,6E,10Z)-trienoate [mitochondria] + NADP+ [mitochondria]
   Genes: DECR1

6. (No1) (HMR_1177No1)
   8(R)-hydroxy-hexadeca-(2E,6E,10Z)-trienoate [mitochondria] + H2O [mitochondria] + 4.9017e-08 prot_P30084 [extracellular] + 4.9017e-08 prot_P40939 [extracellular] + 4.9017e-08 prot_Q08426 [extracellular] -> 3(S),8(R)-dihydroxy-(6E,10Z)-hexadecadienoate [mitochondria]
   Genes: HADHA and EHHADH and ECHS1

7. (No1) (HMR_1178No1)
   3(S),8(R)-dihydroxy-(6E,10Z)-hexadecadienoate [mitochondria] + NAD+ [mitochondria] + 1.5288e-07 prot_P40939 [extracellular] + 1.5288e-07 prot_Q16836 [extracellular] + 1.5288e-07 prot_Q99714 [extracellular] -> 3-oxo-8(R)-hydroxy-hexadeca-(6E,10Z)-dienoate [mitochondria] + H+ [mitochondria] + NADH [mitochondria]
   Genes: HSD17B10 and HADHA and HADH

8. (No1) (HMR_1179No1)
   3-oxo-8(R)-hydroxy-hexadeca-(6E,10Z)-dienoate [mitochondria] + CoA [mitochondria] + 1.8769e-05 prot_P40939 [extracellular] + 1.8769e-05 prot_P42765 [extracellular] + 1.8769e-05 prot_P55084 [extracellular] -> 6(R)-hydroxy-tetradeca-(4E,8Z)-dienoate [mitochondria] + acetyl-CoA [mitochondria]
   Genes: HADHA and HADHB and ACAA2

9. (arm) (arm_HMR_1180)
   6(R)-hydroxy-tetradeca-(4E,8Z)-dienoate + O2 -> pmet_HMR_1180  (mitochondria)
   Genes: ACOX3 or ACOX1

10. (No1) (HMR_1180No1)
   12.8601 prot_O15254 [extracellular] + pmet_HMR_1180 [mitochondria] -> 6(R)-hydroxy-tetradeca-(2E,4E,8Z)-trienoate [mitochondria] + H2O2 [mitochondria]
   Genes: ACOX3

11. (arm) (arm_HMR_1181)
   6(R)-hydroxy-tetradeca-(2E,4E,8Z)-trienoate + H+ + NADPH -> pmet_HMR_1181  (mitochondria)
   Genes: DECR1 or DECR2

12. (No1) (HMR_1181No1)
   2.924e-05 prot_Q16698 [extracellular] + pmet_HMR_1181 [mitochondria] -> 6(R)-hydroxy-tetradeca-(2E,8Z)-dienoate [mitochondria] + NADP+ [mitochondria]
   Genes: DECR1

13. (No1) (HMR_1182No1)
   6(R)-hydroxy-tetradeca-(2E,8Z)-dienoate [mitochondria] + H2O [mitochondria] + 4.9017e-08 prot_P30084 [extracellular] + 4.9017e-08 prot_P40939 [extracellular] + 4.9017e-08 prot_Q08426 [extracellular] -> 3(S),6(R)-dihydroxy-tetradec-(8Z)-enoate [mitochondria]
   Genes: HADHA and EHHADH and ECHS1

14. (No1) (HMR_1183No1)
   3(S),6(R)-dihydroxy-tetradec-(8Z)-enoate [mitochondria] + NAD+ [mitochondria] + 1.5288e-07 prot_P40939 [extracellular] + 1.5288e-07 prot_Q16836 [extracellular] + 1.5288e-07 prot_Q99714 [extracellular] -> 3-oxo-6(R)-hydroxy-tetradec-8-cis-enoate [mitochondria] + H+ [mitochondria] + NADH [mitochondria]
   Genes: HSD17B10 and HADHA and HADH

15. (No1) (HMR_1184No1)
   3-oxo-6(R)-hydroxy-tetradec-8-cis-enoate [mitochondria] + CoA [mitochondria] + 1.8769e-05 prot_P40939 [extracellular] + 1.8769e-05 prot_P42765 [extracellular] + 1.8769e-05 prot_P55084 [extracellular] -> 4(R)-hydroxy-dodec-(6Z)-enoate [mitochondria] + acetyl-CoA [mitochondria]
   Genes: HADHA and HADHB and ACAA2

16. (reversible) (No1) (HMR_1221_REVNo1)
   6(S)-hydroxy-tetradeca-(4E,8Z)-dienoate [mitochondria] + acetyl-CoA [mitochondria] + 0.00019841 prot_P40939 [extracellular] + 0.00019841 prot_P42765 [extracellular] + 0.00019841 prot_P55084 [extracellular] -> 3-oxo-8(S)-hydroxy-hexadeca-(6E,10Z)-dienoate [mitochondria] + CoA [mitochondria]
   Genes: HADHA and HADHB and ACAA2

17. (No1) (HMR_1221No1)
   3-oxo-8(S)-hydroxy-hexadeca-(6E,10Z)-dienoate [mitochondria] + CoA [mitochondria] + 1.8769e-05 prot_P40939 [extracellular] + 1.8769e-05 prot_P42765 [extracellular] + 1.8769e-05 prot_P55084 [extracellular] -> 6(S)-hydroxy-tetradeca-(4E,8Z)-dienoate [mitochondria] + acetyl-CoA [mitochondria]
   Genes: HADHA and HADHB and ACAA2

18. (arm) (arm_HMR_1223)
   6(S)-hydroxy-tetradeca-(4E,8Z)-dienoate + O2 -> pmet_HMR_1223  (mitochondria)
   Genes: ACOX3 or ACOX1

19. (No1) (HMR_1223No1)
   12.8601 prot_O15254 [extracellular] + pmet_HMR_1223 [mitochondria] -> 6(S)-hydroxy-tetradeca-(2E,4E,8Z)-trienoate [mitochondria] + H2O2 [mitochondria]
   Genes: ACOX3

20. (arm) (arm_HMR_1222)
   6(S)-hydroxy-tetradeca-(2E,4E,8Z)-trienoate + H+ + NADPH -> pmet_HMR_1222  (mitochondria)
   Genes: DECR1 or DECR2

21. (No1) (HMR_1222No1)
   2.924e-05 prot_Q16698 [extracellular] + pmet_HMR_1222 [mitochondria] -> 6(S)-hydroxy-tetradeca-(2E,8Z)-dienoate [mitochondria] + NADP+ [mitochondria]
   Genes: DECR1

22. (No1) (HMR_1224No1)
   6(S)-hydroxy-tetradeca-(2E,8Z)-dienoate [mitochondria] + H2O [mitochondria] + 4.9017e-08 prot_P30084 [extracellular] + 4.9017e-08 prot_P40939 [extracellular] + 4.9017e-08 prot_Q08426 [extracellular] -> 3(S),6(S)-dihydroxy-tetradec-(8Z)-enoate [mitochondria]
   Genes: HADHA and EHHADH and ECHS1

23. (No1) (HMR_1225No1)
   3(S),6(S)-dihydroxy-tetradec-(8Z)-enoate [mitochondria] + NAD+ [mitochondria] + 1.5288e-07 prot_P40939 [extracellular] + 1.5288e-07 prot_Q16836 [extracellular] + 1.5288e-07 prot_Q99714 [extracellular] -> 3-oxo-6(S)-hydroxy-tetradec-(8Z)-enoate [mitochondria] + H+ [mitochondria] + NADH [mitochondria]
   Genes: HSD17B10 and HADHA and HADH

24. (No1) (HMR_1226No1)
   3-oxo-6(S)-hydroxy-tetradec-(8Z)-enoate [mitochondria] + CoA [mitochondria] + 1.8769e-05 prot_P40939 [extracellular] + 1.8769e-05 prot_P42765 [extracellular] + 1.8769e-05 prot_P55084 [extracellular] -> 4(S)-hydroxy-dodec-(6Z)-enoate [mitochondria] + acetyl-CoA [mitochondria]
   Genes: HADHA and HADHB and ACAA2

25. (reversible) (arm) (arm_HMR_1222_REV)
   6(S)-hydroxy-tetradeca-(2E,8Z)-dienoate + NADP+ -> pmet_HMR_1222_REV  (mitochondria)
   Genes: DECR1 or DECR2

26. (reversible) (No1) (HMR_1222_REVNo1)
   6.4094e-05 prot_Q16698 [extracellular] + pmet_HMR_1222_REV [mitochondria] -> 6(S)-hydroxy-tetradeca-(2E,4E,8Z)-trienoate [mitochondria] + H+ [mitochondria] + NADPH [mitochondria]
   Genes: DECR1

27. (reversible) (No2) (HMR_1222_REVNo2)
   6.4094e-05 prot_Q9NUI1 [extracellular] + pmet_HMR_1222_REV [mitochondria] -> 6(S)-hydroxy-tetradeca-(2E,4E,8Z)-trienoate [mitochondria] + H+ [mitochondria] + NADPH [mitochondria]
   Genes: DECR2

28. (No2) (HMR_1222No2)
   2.924e-05 prot_Q9NUI1 [extracellular] + pmet_HMR_1222 [mitochondria] -> 6(S)-hydroxy-tetradeca-(2E,8Z)-dienoate [mitochondria] + NADP+ [mitochondria]
   Genes: DECR2

29. (No2) (HMR_1223No2)
   12.8601 prot_Q15067 [extracellular] + pmet_HMR_1223 [mitochondria] -> 6(S)-hydroxy-tetradeca-(2E,4E,8Z)-trienoate [mitochondria] + H2O2 [mitochondria]
   Genes: ACOX1

30. (reversible) (No1) (HMR_1220_REVNo1)
   3-oxo-8(S)-hydroxy-hexadeca-(6E,10Z)-dienoate [mitochondria] + H+ [mitochondria] + NADH [mitochondria] + 5.4466e-07 prot_P40939 [extracellular] + 5.4466e-07 prot_Q16836 [extracellular] + 5.4466e-07 prot_Q99714 [extracellular] -> 3(S),8(S)-dihydroxy-(6E,10Z)-hexadecadienoate [mitochondria] + NAD+ [mitochondria]
   Genes: HSD17B10 and HADHA and HADH

31. (No1) (HMR_1219No1)
   3(S),8(S)-dihydroxy-(6E,10Z)-hexadecadienoate [mitochondria] + 4.9017e-08 prot_P30084 [extracellular] + 4.9017e-08 prot_P40939 [extracellular] + 4.9017e-08 prot_Q08426 [extracellular] -> 8(S)-hydroxy-hexadeca-(2E,6E,10Z)-trienoate [mitochondria] + H2O [mitochondria]
   Genes: HADHA and EHHADH and ECHS1

32. (reversible) (No1) (HMR_1219_REVNo1)
   8(S)-hydroxy-hexadeca-(2E,6E,10Z)-trienoate [mitochondria] + H2O [mitochondria] + 4.9017e-08 prot_P30084 [extracellular] + 4.9017e-08 prot_P40939 [extracellular] + 4.9017e-08 prot_Q08426 [extracellular] -> 3(S),8(S)-dihydroxy-(6E,10Z)-hexadecadienoate [mitochondria]
   Genes: HADHA and EHHADH and ECHS1

33. (No1) (HMR_1220No1)
   3(S),8(S)-dihydroxy-(6E,10Z)-hexadecadienoate [mitochondria] + NAD+ [mitochondria] + 1.5288e-07 prot_P40939 [extracellular] + 1.5288e-07 prot_Q16836 [extracellular] + 1.5288e-07 prot_Q99714 [extracellular] -> 3-oxo-8(S)-hydroxy-hexadeca-(6E,10Z)-dienoate [mitochondria] + H+ [mitochondria] + NADH [mitochondria]
   Genes: HSD17B10 and HADHA and HADH

34. (reversible) (arm) (arm_HMR_1181_REV)
   6(R)-hydroxy-tetradeca-(2E,8Z)-dienoate + NADP+ -> pmet_HMR_1181_REV  (mitochondria)
   Genes: DECR1 or DECR2

35. (reversible) (No1) (HMR_1181_REVNo1)
   6.4094e-05 prot_Q16698 [extracellular] + pmet_HMR_1181_REV [mitochondria] -> 6(R)-hydroxy-tetradeca-(2E,4E,8Z)-trienoate [mitochondria] + H+ [mitochondria] + NADPH [mitochondria]
   Genes: DECR1

36. (reversible) (No2) (HMR_1181_REVNo2)
   6.4094e-05 prot_Q9NUI1 [extracellular] + pmet_HMR_1181_REV [mitochondria] -> 6(R)-hydroxy-tetradeca-(2E,4E,8Z)-trienoate [mitochondria] + H+ [mitochondria] + NADPH [mitochondria]
   Genes: DECR2

37. (No2) (HMR_1181No2)
   2.924e-05 prot_Q9NUI1 [extracellular] + pmet_HMR_1181 [mitochondria] -> 6(R)-hydroxy-tetradeca-(2E,8Z)-dienoate [mitochondria] + NADP+ [mitochondria]
   Genes: DECR2

38. (No2) (HMR_1180No2)
   12.8601 prot_Q15067 [extracellular] + pmet_HMR_1180 [mitochondria] -> 6(R)-hydroxy-tetradeca-(2E,4E,8Z)-trienoate [mitochondria] + H2O2 [mitochondria]
   Genes: ACOX1

39. (No2) (HMR_1176No2)
   2.924e-05 prot_Q9NUI1 [extracellular] + pmet_HMR_1176 [mitochondria] -> 8(R)-hydroxy-hexadeca-(2E,6E,10Z)-trienoate [mitochondria] + NADP+ [mitochondria]
   Genes: DECR2

40. (No2) (HMR_1175No2)
   12.8601 prot_Q15067 [extracellular] + pmet_HMR_1175 [mitochondria] -> 8(R)-hydroxy-hexadeca-(2E,4E,6E,10Z)-tetraenoate [mitochondria] + H2O2 [mitochondria]
   Genes: ACOX1

41. (No1) (HMR_1216No1)
   3-oxo-10(S)-hydroxy-octadeca-(6E,8E,12Z)-trienoate [mitochondria] + CoA [mitochondria] + 1.8769e-05 prot_P40939 [extracellular] + 1.8769e-05 prot_P42765 [extracellular] + 1.8769e-05 prot_P55084 [extracellular] -> 8(S)-hydroxy-hexadeca-(4E,6E,10Z)-trienoate [mitochondria] + acetyl-CoA [mitochondria]
   Genes: HADHA and HADHB and ACAA2

42. (arm) (arm_HMR_1217)
   8(S)-hydroxy-hexadeca-(4E,6E,10Z)-trienoate + O2 -> pmet_HMR_1217  (mitochondria)
   Genes: ACOX3 or ACOX1

43. (No1) (HMR_1217No1)
   12.8601 prot_O15254 [extracellular] + pmet_HMR_1217 [mitochondria] -> 8(S)-hydroxy-hexadeca-(2E,4E,6E,10Z)-tetraenoate [mitochondria] + H2O2 [mitochondria]
   Genes: ACOX3

44. (arm) (arm_HMR_1218)
   8(S)-hydroxy-hexadeca-(2E,4E,6E,10Z)-tetraenoate + H+ + NADPH -> pmet_HMR_1218  (mitochondria)
   Genes: DECR1 or DECR2

45. (No1) (HMR_1218No1)
   2.924e-05 prot_Q16698 [extracellular] + pmet_HMR_1218 [mitochondria] -> 8(S)-hydroxy-hexadeca-(2E,6E,10Z)-trienoate [mitochondria] + NADP+ [mitochondria]
   Genes: DECR1

46. (No2) (HMR_1218No2)
   2.924e-05 prot_Q9NUI1 [extracellular] + pmet_HMR_1218 [mitochondria] -> 8(S)-hydroxy-hexadeca-(2E,6E,10Z)-trienoate [mitochondria] + NADP+ [mitochondria]
   Genes: DECR2

47. (No2) (HMR_1217No2)
   12.8601 prot_Q15067 [extracellular] + pmet_HMR_1217 [mitochondria] -> 8(S)-hydroxy-hexadeca-(2E,4E,6E,10Z)-tetraenoate [mitochondria] + H2O2 [mitochondria]
   Genes: ACOX1